Biosynthesis of unsaturated fatty acids - Burkholderia thailandensis 2003015869
KEGG pathway btha01040
Organism: Burkholderia thailandensis 2003015869 (Prokaryotes > Bacteria > Betaproteobacteria > Burkholderia)
Derived from the reference map by orthology, which does not show that the pathway is active here.
Class: Metabolism > Lipid metabolism

## Reactions
  Palmitoyl-CoA => Hexadecanoic acid. Palmitoyl-CoA + H2O <=> CoA + Hexadecanoic acid (R01274, EC 3.1.2.2, 3.1.2.-). Catalysed by acyl-CoA thioesterase I: DR62_3103; acyl-CoA thioesterase: DR62_1770.
  Stearoyl-CoA => Oleoyl-CoA. Stearoyl-CoA + 2 Ferrocytochrome b5 + Oxygen + 2 H+ <=> Oleoyl-CoA + 2 Ferricytochrome b5 + 2 H2O (R02222, EC 1.14.19.1). Catalysed by stearoyl-CoA desaturase (Delta-9 desaturase): DR62_06985, DR62_1972, DR62_4957, DR62_5196.
  Palmitoyl-CoA => Palmitoleoyl-CoA. Palmitoyl-CoA + 2 Ferrocytochrome b5 + Oxygen + 2 H+ <=> Palmitoleoyl-CoA + 2 Ferricytochrome b5 + 2 H2O (R12173, EC 1.14.19.1). Catalysed by stearoyl-CoA desaturase (Delta-9 desaturase): DR62_06985, DR62_1972, DR62_4957, DR62_5196.
